Amino sugar and nucleotide sugar metabolism in Chlamydia trachomatis L3/404/LN
Subsystem of Path2Models BMID000000142639, a genome-scale metabolic model of Chlamydia trachomatis L3/404/LN. It holds 11 reactions and 16 genes.
The model assigns no subsystems; reactions are grouped by the KEGG pathway of their KEGG reaction, so a group may be only a fragment of its pathway. Arrows are two-way because the pipeline did not curate directions.

reaction | equation | compartment | EC | gene rule | PMID
Phosphoenolpyruvate:UDP-N-acetyl-D-glucosamine 1-carboxyvinyl-transferase | UDP-N-acetyl-alpha-D-glucosamine(2-) + phosphoenolpyruvate <=> UDP-N-acetyl-3-O-(1-carboxylatovinyl)-alpha-D-glucosamine + phosphate | intracellular | 2.5.1.7 | L3404_00475 or MetaCyc_GJU4_482_MONOMER | -
UDP-N-acetylmuramate:NADP+ oxidoreductase | H(+) + NADH(2-) + UDP-N-acetyl-3-O-(1-carboxylatovinyl)-alpha-D-glucosamine <=> UDP-N-acetyl-alpha-D-muramate + NAD(+) | intracellular | 1.1.1.158 | L3404_00883 | -
UDP-N-acetylmuramate:NADP+ oxidoreductase | H(+) + UDP-N-acetyl-3-O-(1-carboxylatovinyl)-alpha-D-glucosamine + NADPH <=> NADP(+) + UDP-N-acetyl-alpha-D-muramate | intracellular | 1.1.1.158 | L3404_00883 or MetaCyc_GJU4_885_MONOMER | -
alpha-D-Glucose 6-phosphate ketol-isomerase | beta-D-fructofuranose 6-phosphate(2-) <=> alpha-D-glucose 6-phosphate(2-) | intracellular | 5.3.1.9 | L3404_00392 or MetaCyc_GJU4_399_MONOMER | -
alpha-D-Glucose 1-phosphate 1,6-phosphomutase | alpha-D-glucose 6-phosphate(2-) <=> alpha-D-glucose 1-phosphate(2-) | intracellular | 5.4.2.10, 5.4.2.2, 5.4.2.5, 5.4.2.6, 5.4.2.8 | MetaCyc_GJU4_309_MONOMER | -
ATP:alpha-D-glucose-1-phosphate adenylyltransferase | H(+) + ATP + alpha-D-glucose 1-phosphate(2-) <=> diphosphate(3-) + ADP-D-glucose | intracellular | 2.7.7.27 | L3404_00514 or MetaCyc_GJU4_519_MONOMER | -
UTP:N-acetyl-alpha-D-glucosamine-1-phosphate uridylyltransferase | H(+) + diphosphate(3-) + UDP-N-acetyl-alpha-D-glucosamine(2-) <=> H(+) + UTP (3-) + N-acetyl-alpha-D-glucosamine 1-phosphate(2-) | intracellular | 2.7.7.23 | L3404_00755 or MetaCyc_GJU4_756_MONOMER | -
Acetyl-CoA:D-glucosamine-1-phosphate N-acetyltransferase | H(+) + CoA + N-acetyl-alpha-D-glucosamine 1-phosphate(2-) <=> acetyl-CoA(4-) + alpha-D-glucosamine 1-phosphate(1-) | intracellular | 2.3.1.157 | MetaCyc_GJU4_662_MONOMER | -
D-Glucosamine 1-phosphate 1,6-phosphomutase | alpha-D-glucosamine 1-phosphate(1-) <=> 2-ammonio-2-deoxy-D-glucopyranose 6-phosphate(1-) | intracellular | 5.4.2.10, 5.4.2.2 | L3404_00866 or MetaCyc_GJU4_868_MONOMER | -
L-glutamine:D-fructose-6-phosphate isomerase (deaminating) | L-glutamine zwitterion + beta-D-fructofuranose 6-phosphate(2-) <=> 2-ammonio-2-deoxy-D-glucopyranose 6-phosphate(1-) + L-glutamate | intracellular | 2.6.1.16 | L3404_00867 or MetaCyc_GJU4_869_MONOMER | -
D-glucosamine-6-phosphate aminohydrolase (ketol isomerizing) | H2O + 2-ammonio-2-deoxy-D-glucopyranose 6-phosphate(1-) <=> NH4(+) + beta-D-fructofuranose 6-phosphate(2-) | intracellular | 3.5.99.6 | L3404_00867 | -